A KEGG organism pathway
Organism: Mesorhizobium sp. Pch-S (Prokaryotes > Bacteria > Alphaproteobacteria > Mesorhizobium)
The steps and any description are KEGG's general ones. This genome's genes are matched to them by orthology.

## Genes
C1M53_13825: 5-formyltetrahydrofolate cyclo-ligase [K01934; EC 6.3.3.2]
C1M53_25140: 5-formyltetrahydrofolate cyclo-ligase [K01934; EC 6.3.3.2]
C1M53_22895: diacylglycerol kinase [K00287; EC 1.5.1.3]
glyA (C1M53_18825): serine hydroxymethyltransferase [K00600; EC 2.1.2.1]
glyA (C1M53_24940): serine hydroxymethyltransferase [K00600; EC 2.1.2.1]
C1M53_22845: thymidylate synthase [K00560; EC 2.1.1.45]
C1M53_23340: methionine synthase [K00548; EC 2.1.1.13]
C1M53_24355: methyltetrahydrofolate--corrinoid methyltransferase [K00548; EC 2.1.1.13]
C1M53_24445: methionine synthase I [K00548; EC 2.1.1.13]

The pathway described above: Folate transport and metabolism - Mesorhizobium sp. Pch-S
KEGG pathway mesp04981
Class: Organismal Systems > Digestive system
